Acyl-CoA hydrolysis in Homo sapiens
Subsystem of LIHC (SysBioChalmers/EnzymeConstrained_humanModels), a genome-scale metabolic model of Homo sapiens. It holds 61 reactions and 9 genes.

reaction | equation | compartment | EC | gene rule | PMID
HMR_0154 | H2O + propanoyl-CoA => CoA + H+ + propanoate | cytosol | 3.1.2.2 | ACOT7 or ACOT2 or ACOT9 or BAAT or ACOT4 or ACOT1 or ACOT6 or ENSG00000276559 | 11013297
HMR_0189 | H2O + lauroyl-CoA => CoA + H+ + lauric acid | cytosol | 3.1.2.2 | ACOT7 or ACOT2 or BAAT or ACOT4 or ACOT1 or ACOT6 or ENSG00000276559 | -
HMR_0193: Palmitoyl Coenzyme A Hydrolase | H2O + tridecanoyl-CoA => CoA + H+ + tridecylic acid | cytosol | 3.1.2.2 | ACOT7 or ACOT2 or BAAT or ACOT4 or ACOT1 or ACOT6 or ENSG00000276559 | -
HMR_0197 | H2O + myristoyl-CoA => CoA + H+ + myristic acid | cytosol | 3.1.2.2 | ACOT7 or ACOT2 or BAAT or ACOT4 or ACOT1 or ACOT6 or ENSG00000276559 | -
HMR_0201: Palmitoyl Coenzyme A Hydrolase | (9E)-tetradecenoyl-CoA + H2O => (9E)-tetradecenoic acid + CoA + H+ | cytosol | 3.1.2.2 | ACOT7 or ACOT2 or BAAT or ACOT4 or ACOT1 or ACOT6 or ENSG00000276559 | -
HMR_0206: Palmitoyl Coenzyme A Hydrolase | (7Z)-tetradecenoyl-CoA + H2O => (7Z)-tetradecenoic acid + CoA + H+ | cytosol | 3.1.2.2 | ACOT7 or ACOT2 or BAAT or ACOT4 or ACOT1 or ACOT6 or ENSG00000276559 | -
HMR_0210: Palmitoyl Coenzyme A Hydrolase | 5-tetradecenoyl-CoA + H2O => CoA + H+ + physeteric acid | cytosol | 3.1.2.2 | ACOT7 or ACOT2 or BAAT or ACOT4 or ACOT1 or ACOT6 or ENSG00000276559 | -
HMR_0214: Palmitoyl Coenzyme A Hydrolase | H2O + pentadecanoyl-CoA => CoA + H+ + pentadecylic acid | cytosol | 3.1.2.2 | ACOT7 or ACOT2 or BAAT or ACOT4 or ACOT1 or ACOT6 or ENSG00000276559 | -
HMR_0223 | H2O + palmitoyl-CoA => CoA + H+ + palmitate | cytosol | 3.1.2.2 | ACOT7 or ACOT2 or BAAT or ACOT4 or ACOT1 or ACOT6 or ENSG00000276559 | -
HMR_0230 | H2O + palmitoleoyl-CoA => CoA + H+ + palmitolate | cytosol | 3.1.2.2 | ACOT7 or ACOT2 or BAAT or ACOT4 or ACOT1 or ACOT6 or ENSG00000276559 | -
HMR_0234: Palmitoyl Coenzyme A Hydrolase | 7-hexadecenoyl-CoA + H2O => 7-palmitoleic acid + CoA + H+ | cytosol | 3.1.2.2 | ACOT7 or ACOT2 or BAAT or ACOT4 or ACOT1 or ACOT6 or ENSG00000276559 | -
HMR_0238: Palmitoyl Coenzyme A Hydrolase | H2O + heptadecanoyl-CoA => CoA + H+ + margaric acid | cytosol | 3.1.2.2 | ACOT7 or ACOT2 or BAAT or ACOT4 or ACOT1 or ACOT6 or ENSG00000276559 | -
HMR_0242: Palmitoyl Coenzyme A Hydrolase | (10Z)-heptadecenoyl-CoA + H2O => (10Z)-heptadecenoic acid + CoA + H+ | cytosol | 3.1.2.2 | ACOT7 or ACOT2 or BAAT or ACOT4 or ACOT1 or ACOT6 or ENSG00000276559 | -
HMR_0246: Palmitoyl Coenzyme A Hydrolase | 9-heptadecenoyl-CoA + H2O => 9-heptadecylenic acid + CoA + H+ | cytosol | 3.1.2.2 | ACOT7 or ACOT2 or BAAT or ACOT4 or ACOT1 or ACOT6 or ENSG00000276559 | -
HMR_0250 | H2O + stearoyl-CoA => CoA + H+ + stearate | cytosol | 3.1.2.2 | ACOT7 or ACOT2 or BAAT or ACOT4 or ACOT1 or ACOT6 or ENSG00000276559 | 10092594, 9153233, 16103133, 16940157, 10578051
HMR_0256: Palmitoyl Coenzyme A Hydrolase | (13Z)-octadecenoyl-CoA + H2O => (13Z)-octadecenoic acid + CoA + H+ | cytosol | 3.1.2.2 | ACOT7 or ACOT2 or BAAT or ACOT4 or ACOT1 or ACOT6 or ENSG00000276559 | -
HMR_0260: Palmitoyl Coenzyme A Hydrolase | cis-vaccenoyl-CoA + H2O => cis-vaccenic acid + CoA + H+ | cytosol | 3.1.2.2 | ACOT7 or ACOT2 or BAAT or ACOT4 or ACOT1 or ACOT6 or ENSG00000276559 | -
HMR_0264 | H2O + oleoyl-CoA => CoA + H+ + oleate | cytosol | 3.1.2.2 | ACOT7 or ACOT2 or BAAT or ACOT4 or ACOT1 or ACOT6 or ENSG00000276559 | -
HMR_0268: Palmitoyl Coenzyme A Hydrolase | (9E)-octadecenoyl-CoA + H2O => CoA + elaidate + H+ | cytosol | 3.1.2.2 | ACOT7 or ACOT2 or BAAT or ACOT4 or ACOT1 or ACOT6 or ENSG00000276559 | -
HMR_0272: Palmitoyl Coenzyme A Hydrolase | (7Z)-octadecenoyl-CoA + H2O => (7Z)-octadecenoic acid + CoA + H+ | cytosol | 3.1.2.2 | ACOT7 or ACOT2 or BAAT or ACOT4 or ACOT1 or ACOT6 or ENSG00000276559 | -
HMR_0276: Palmitoyl Coenzyme A Hydrolase | (6Z,9Z)-octadecadienoyl-CoA + H2O => (6Z,9Z)-octadecadienoic acid + CoA + H+ | cytosol | 3.1.2.2 | ACOT7 or ACOT2 or BAAT or ACOT4 or ACOT1 or ACOT6 or ENSG00000276559 | -
HMR_0280: Palmitoyl Coenzyme A Hydrolase | H2O + nonadecanoyl-CoA => CoA + H+ + nonadecylic acid | cytosol | 3.1.2.2 | ACOT7 or ACOT2 or BAAT or ACOT4 or ACOT1 or ACOT6 or ENSG00000276559 | -
HMR_0284 | eicosanoyl-CoA + H2O => CoA + eicosanoate + H+ | cytosol | 3.1.2.2 | ACOT7 or ACOT2 or BAAT or ACOT4 or ACOT1 or ACOT6 or ENSG00000276559 | 10092594, 9153233, 16103133, 16940157, 10578051
HMR_0290: Palmitoyl Coenzyme A Hydrolase | (13Z)-eicosenoyl-CoA + H2O => (13Z)-eicosenoic acid + CoA + H+ | cytosol | 3.1.2.2 | ACOT7 or ACOT2 or BAAT or ACOT4 or ACOT1 or ACOT6 or ENSG00000276559 | -
HMR_0294 | (11Z)-eicosenoyl-CoA + H2O => cis-gondoic acid + CoA | cytosol | 3.1.2.2 | ACOT7 or ACOT2 or BAAT or ACOT4 or ACOT1 or ACOT6 or ENSG00000276559 | -
HMR_0298: Palmitoyl Coenzyme A Hydrolase | 9-eicosenoyl-CoA + H2O => 9-eicosenoic acid + CoA + H+ | cytosol | 3.1.2.2 | ACOT7 or ACOT2 or BAAT or ACOT4 or ACOT1 or ACOT6 or ENSG00000276559 | -
HMR_0302: Palmitoyl Coenzyme A Hydrolase | (8Z,11Z)-eicosadienoyl-CoA + H2O => 8,11-eicosadienoic acid + CoA + H+ | cytosol | 3.1.2.2 | ACOT7 or ACOT2 or BAAT or ACOT4 or ACOT1 or ACOT6 or ENSG00000276559 | -
HMR_0306: Palmitoyl Coenzyme A Hydrolase | (5Z,8Z,11Z)-eicosatrienoyl-CoA + H2O => CoA + mead acid | cytosol | 3.1.2.2 | ACOT7 or ACOT2 or BAAT or ACOT4 or ACOT1 or ACOT6 or ENSG00000276559 | -
HMR_0310: Palmitoyl Coenzyme A Hydrolase | H2O + heneicosanoyl-CoA => CoA + H+ + henicosanoic acid | cytosol | 3.1.2.2 | ACOT7 or ACOT2 or BAAT or ACOT4 or ACOT1 or ACOT6 or ENSG00000276559 | -
HMR_0314 | docosanoyl-CoA + H2O => behenic acid + CoA + H+ | cytosol | 3.1.2.2 | ACOT7 or ACOT2 or BAAT or ACOT4 or ACOT1 or ACOT6 or ENSG00000276559 | 10092594, 9153233, 16103133, 16940157, 10578051
HMR_0320 | (13Z)-docosenoyl-CoA + H2O => cis-erucic acid + CoA + H+ | cytosol | 3.1.2.2 | ACOT7 or ACOT2 or BAAT or ACOT4 or ACOT1 or ACOT6 or ENSG00000276559 | -
HMR_0324: Palmitoyl Coenzyme A Hydrolase | (11Z)-docosenoyl-CoA + H2O => cis-cetoleic acid + CoA + H+ | cytosol | 3.1.2.2 | ACOT7 or ACOT2 or BAAT or ACOT4 or ACOT1 or ACOT6 or ENSG00000276559 | -
HMR_0328: Palmitoyl Coenzyme A Hydrolase | H2O + tricosanoyl-CoA => CoA + H+ + tricosanoic acid | cytosol | 3.1.2.2 | ACOT7 or ACOT2 or BAAT or ACOT4 or ACOT1 or ACOT6 or ENSG00000276559 | -
HMR_0332 | H2O + tetracosanoyl-CoA => CoA + H+ + lignocerate | cytosol | 3.1.2.2 | ACOT7 or ACOT2 or BAAT or ACOT4 or ACOT1 or ACOT6 or ENSG00000276559 | 10092594, 9153233, 16103133, 16940157, 10578051
HMR_0338 | (15Z)-tetracosenoyl-CoA + H2O => CoA + H+ + nervonic acid | cytosol | 3.1.2.2 | ACOT7 or ACOT2 or BAAT or ACOT4 or ACOT1 or ACOT6 or ENSG00000276559 | -
HMR_0342 | H2O + hexacosanoyl-CoA => cerotic acid + CoA + H+ | cytosol | 3.1.2.2 | ACOT7 or ACOT2 or BAAT or ACOT4 or ACOT1 or ACOT6 or ENSG00000276559 | -
HMR_0346: Palmitoyl Coenzyme A Hydrolase | H2O + hexacosenoyl-CoA => CoA + H+ + ximenic acid | cytosol | 3.1.2.2 | ACOT7 or ACOT2 or BAAT or ACOT4 or ACOT1 or ACOT6 or ENSG00000276559 | -
HMR_0350 | H2O + linolenoyl-CoA => CoA + H+ + linolenate | cytosol | 3.1.2.2 | ACOT7 or ACOT2 or BAAT or ACOT4 or ACOT1 or ACOT6 or ENSG00000276559 | -
HMR_0354: Palmitoyl Coenzyme A Hydrolase | (6Z,9Z,12Z,15Z)-octadecatetraenoyl-CoA + H2O => CoA + H+ + stearidonic acid | cytosol | 3.1.2.2 | ACOT7 or ACOT2 or BAAT or ACOT4 or ACOT1 or ACOT6 or ENSG00000276559 | -
HMR_0358: Palmitoyl Coenzyme A Hydrolase | (8Z,11Z,14Z,17Z)-eicosatetraenoyl-CoA + H2O => CoA + H+ + omega-3-arachidonic acid | cytosol | 3.1.2.2 | ACOT7 or ACOT2 or BAAT or ACOT4 or ACOT1 or ACOT6 or ENSG00000276559 | -
HMR_0362: Palmitoyl Coenzyme A Hydrolase | (5Z,8Z,11Z,14Z,17Z)-eicosapentaenoyl-CoA + H2O => CoA + EPA + H+ | cytosol | 3.1.2.2 | ACOT7 or ACOT2 or BAAT or ACOT4 or ACOT1 or ACOT6 or ENSG00000276559 | -
HMR_0366: Palmitoyl Coenzyme A Hydrolase | (7Z,10Z,13Z,16Z,19Z)-docosapentaenoyl-CoA + H2O => CoA + DPA + H+ | cytosol | 3.1.2.2 | ACOT7 or ACOT2 or BAAT or ACOT4 or ACOT1 or ACOT6 or ENSG00000276559 | -
HMR_0370: Palmitoyl Coenzyme A Hydrolase | (9Z,12Z,15Z,18Z,21Z)-tetracosapentaenoyl-CoA + H2O => (9Z,12Z,15Z,18Z,21Z)-TPA + CoA + H+ | cytosol | 3.1.2.2 | ACOT7 or ACOT2 or BAAT or ACOT4 or ACOT1 or ACOT6 or ENSG00000276559 | -
HMR_0374: Palmitoyl Coenzyme A Hydrolase | (6Z,9Z,12Z,15Z,18Z,21Z)-tetracosahexaenoyl-CoA + H2O => (6Z,9Z,12Z,15Z,18Z,21Z)-THA + CoA + H+ | cytosol | 3.1.2.2 | ACOT7 or ACOT2 or BAAT or ACOT4 or ACOT1 or ACOT6 or ENSG00000276559 | -
HMR_0378: Palmitoyl Coenzyme A Hydrolase | (4Z,7Z,10Z,13Z,16Z,19Z)-docosahexaenoyl-CoA + H2O => CoA + DHA + H+ | cytosol | 3.1.2.2 | ACOT7 or ACOT2 or BAAT or ACOT4 or ACOT1 or ACOT6 or ENSG00000276559 | -
HMR_0382: Palmitoyl Coenzyme A Hydrolase | (11Z,14Z,17Z)-eicosatrienoyl-CoA + H2O => (11Z,14Z,17Z)-eicosatrienoic acid + CoA + H+ | cytosol | 3.1.2.2 | ACOT7 or ACOT2 or BAAT or ACOT4 or ACOT1 or ACOT6 or ENSG00000276559 | -
HMR_0386: Palmitoyl Coenzyme A Hydrolase | 13,16,19-docosatrienoyl-CoA + H2O => 13,16,19-docosatrienoic acid + CoA + H+ | cytosol | 3.1.2.2 | ACOT7 or ACOT2 or BAAT or ACOT4 or ACOT1 or ACOT6 or ENSG00000276559 | -
HMR_0390: Palmitoyl Coenzyme A Hydrolase | 10,13,16,19-docosatetraenoyl-CoA + H2O => 10,13,16,19-docosatetraenoic acid + CoA + H+ | cytosol | 3.1.2.2 | ACOT7 or ACOT2 or BAAT or ACOT4 or ACOT1 or ACOT6 or ENSG00000276559 | -
HMR_0394: Palmitoyl Coenzyme A Hydrolase | 12,15,18,21-tetracosatetraenoyl-CoA + H2O => 12,15,18,21-tetracosatetraenoic acid + CoA + H+ | cytosol | 3.1.2.2 | ACOT7 or ACOT2 or BAAT or ACOT4 or ACOT1 or ACOT6 or ENSG00000276559 | -
HMR_0398 | H2O + linoleoyl-CoA => CoA + H+ + linoleate | cytosol | 3.1.2.2 | ACOT7 or ACOT2 or BAAT or ACOT4 or ACOT1 or ACOT6 or ENSG00000276559 | -
HMR_0402 | gamma-linolenoyl-CoA + H2O => CoA + gamma-linolenate + H+ | cytosol | 3.1.2.2 | ACOT7 or ACOT2 or BAAT or ACOT4 or ACOT1 or ACOT6 or ENSG00000276559 | -
HMR_0406: Palmitoyl Coenzyme A Hydrolase | dihomo-gamma-linolenoyl-CoA + H2O => CoA + dihomo-gamma-linolenate + H+ | cytosol | 3.1.2.2 | ACOT7 or ACOT2 or BAAT or ACOT4 or ACOT1 or ACOT6 or ENSG00000276559 | -
HMR_0410: Palmitoyl Coenzyme A Hydrolase | arachidonyl-CoA + H2O => arachidonate + CoA + H+ | cytosol | 3.1.2.2 | ACOT7 or ACOT2 or BAAT or ACOT4 or ACOT1 or ACOT6 or ENSG00000276559 | -
HMR_0414: Palmitoyl Coenzyme A Hydrolase | (7Z,10Z,13Z,16Z)-docosatetraenoyl-CoA + H2O => adrenic acid + CoA + H+ | cytosol | 3.1.2.2 | ACOT7 or ACOT2 or BAAT or ACOT4 or ACOT1 or ACOT6 or ENSG00000276559 | -
HMR_0418: Palmitoyl Coenzyme A Hydrolase | (9Z,12Z,15Z,18Z)-tetracosatetraenoyl-CoA + H2O => (9Z,12Z,15Z,18Z)-TTA + CoA + H+ | cytosol | 3.1.2.2 | ACOT7 or ACOT2 or BAAT or ACOT4 or ACOT1 or ACOT6 or ENSG00000276559 | -
HMR_0422: Palmitoyl Coenzyme A Hydrolase | (6Z,9Z,12Z,15Z,18Z)-tetracosapentaenoyl-CoA + H2O => (6Z,9Z,12Z,15Z,18Z)-TPA + CoA + H+ | cytosol | 3.1.2.2 | ACOT7 or ACOT2 or BAAT or ACOT4 or ACOT1 or ACOT6 or ENSG00000276559 | -
HMR_0426: Palmitoyl Coenzyme A Hydrolase | (4Z,7Z,10Z,13Z,16Z)-docosapentaenoyl-CoA + H2O => (4Z,7Z,10Z,13Z,16Z)-DPA + CoA + H+ | cytosol | 3.1.2.2 | ACOT7 or ACOT2 or BAAT or ACOT4 or ACOT1 or ACOT6 or ENSG00000276559 | -
HMR_0430: Palmitoyl Coenzyme A Hydrolase | (11Z,14Z)-eicosadienoyl-CoA + H2O => (11Z,14Z)-eicosadienoic acid + CoA + H+ | cytosol | 3.1.2.2 | ACOT7 or ACOT2 or BAAT or ACOT4 or ACOT1 or ACOT6 or ENSG00000276559 | -
HMR_0434: Palmitoyl Coenzyme A Hydrolase | (13Z,16Z)-docosadienoyl-CoA + H2O => (13Z,16Z)-docosadienoic acid + CoA + H+ | cytosol | 3.1.2.2 | ACOT7 or ACOT2 or BAAT or ACOT4 or ACOT1 or ACOT6 or ENSG00000276559 | -
HMR_0438: Palmitoyl Coenzyme A Hydrolase | 10,13,16-docosatrienoyl-CoA + H2O => 10,13,16-docosatriynoic acid + CoA + H+ | cytosol | 3.1.2.2 | ACOT7 or ACOT2 or BAAT or ACOT4 or ACOT1 or ACOT6 or ENSG00000276559 | -
HMR_3475: Choloyl Coenzyme A Hydrolase | acetyl-CoA + H2O => acetate + CoA + H+ | peroxisome | 3.1.2.27 | ACOT8 | 10092594, 16756494